2702.469 (emmamglass/bacterialvaginosis_interactions): Transport
Organism: Gardnerella vaginalis
61 reactions.
The model file names no subsystems; reactions are grouped by the subsystem or pathway that their identifiers have in BiGG, VMH, KEGG or MetaCyc, so a group may be only a fragment of its pathway.

1. glycerophoglycerol transport via diffusion (extracellular to periplasm) (rxn08562_c)
   Glycerophosphoglycerol [extracellular] ⇌ Glycerophosphoglycerol [cytosol]

2. Fructoselysine transport via proton symport (periplasm) (rxn08533_c)
   fructoselysine [extracellular] + H+ [extracellular] ⇌ fructoselysine [cytosol] + H+ [cytosol]

3. malate/oxaloacetate shuttle (rxn09836_c)
   Oxaloacetate [extracellular] + L-Malate [extracellular] ⇌ Oxaloacetate [cytosol] + L-Malate [cytosol]

4. JM_Cre_733 (rxn34088_c)
   Citrate [extracellular] + Oxaloacetate [extracellular] + H+ [extracellular] ⇌ Citrate [cytosol] + Oxaloacetate [cytosol] + H+ [cytosol]

5. Dipeptide transport (ala-leu) (rxn30267_c)
   L-ala-L-leu [extracellular] ⇌ L-ala-L-leu [cytosol]

6. Potassium uptake (rxn05206_c), EC 1.A.1.-.-
   K+ [extracellular] ⇌ K+ [cytosol]

7. farnesyl diphosphate transport (mitochondrial) (rxn13290_c)
   Farnesyldiphosphate [extracellular] ⇌ Farnesyldiphosphate [cytosol]

8. Sulfite Reductase (methylmenaquinone) (rxn13746_c)
   Sulfite [extracellular] + 3 methymenaquinol 7 [extracellular] ⇌ 3 methylmenaquinone 7 [cytosol] + 3 H2O [cytosol] + H2S [cytosol]

9. Fe (III) Reductase (methylmenaquinone 7: 2H per 2 e-) (rxn13703_c)
   2 fe3 [extracellular] + methymenaquinol 7 [extracellular] ⇌ 2 H+ [cytosol] + 2 Fe2+ [cytosol] + methylmenaquinone 7 [cytosol]

10. Co(III) Reductase: S. oneidensis (rxn13679_c)
   methymenaquinol 7 [extracellular] + 2 Co3+ [extracellular] ⇌ 2 H+ [cytosol] + 2 Co2+ [cytosol] + methylmenaquinone 7 [cytosol]

11. cobalt (Co+2) transport out via proton antiport (periplasm) (rxn08240_c)
   H+ [extracellular] + Co2+ [extracellular] ⇌ H+ [cytosol] + Co2+ [cytosol]

12. Tetrathionate Reductase (rxn13752_c)
   Tetrathionate [extracellular] + methymenaquinol 7 [extracellular] ⇌ 2 H2S2O3 [cytosol] + methylmenaquinone 7 [cytosol]

13. Acyl-[acyl-carrier-protein] transporter, mitochondrial (rxn13157_c)
   hexadecanoyl-acp [extracellular] ⇌ hexadecanoyl-acp [cytosol]

14. sulfate transport exchange via proton symport (rxn10604_c)
   H+ [extracellular] + Sulfite [extracellular] ⇌ H+ [cytosol] + Sulfite [cytosol]

15. LalaDgluMdapDala (pentapeptide) transport via diffusion (extracellular to periplasm) (rxn08009_c)
   L-alanine-D-glutamate-meso-2,6-diaminoheptanedioate-D-alanine [extracellular] ⇌ L-alanine-D-glutamate-meso-2,6-diaminoheptanedioate-D-alanine [cytosol]

16. TRANS-RXN0-479.cp (rxn29219_c)
   Selenite [extracellular] + H2O [extracellular] + ATP [cytosol] ⇌ ADP [cytosol] + Phosphate [cytosol] + H+ [cytosol] + Selenite [cytosol]

17. Dipeptide transport (ala-gln) (rxn30269_c)
   L-ala-L-gln [extracellular] ⇌ L-ala-L-gln [cytosol]

18. dAMP transport via diffusion (extracellular to periplasm) (rxn08303_c)
   dAMP [extracellular] ⇌ dAMP [cytosol]

19. 5-Methyltetrahydrofolate mitochondrial transport via diffusion (rxn09789_c)
   5-Methyltetrahydrofolate [extracellular] ⇌ 5-Methyltetrahydrofolate [cytosol]

20. L-Prolinylglycine transport via diffusion (extracellular to periplasm) (rxn09190_c)
   L-Prolinylglycine [extracellular] ⇌ L-Prolinylglycine [cytosol]

21. squalene endoplamic reticular transport (rxn09639_c)
   Supraene [extracellular] ⇌ Supraene [cytosol]

22. manganese transport in via permease (no H+) (rxn08947_c)
   Mn2+ [extracellular] ⇌ Mn2+ [cytosol]

23. 3Mop Reversible Trasport (rxn11317_c)
   3MOP [extracellular] ⇌ 3MOP [cytosol]

24. magnesium transport in/out via permease (no H+) (rxn05616_c), EC 1.A.35.-.-
   Mg [extracellular] ⇌ Mg [cytosol]

25. - (rxn32282_c)
   Malonyl-CoA [extracellular] ⇌ Malonyl-CoA [cytosol]

26. calcium transport in/out via proton antiporter (rxn05514_c), EC 2.A.19.-.-
   Ca2+ [extracellular] + H+ [extracellular] ⇌ Ca2+ [cytosol] + H+ [cytosol]

27. fatty acid peroxisomal transport via ABC system (rxn09851_c)
   Tetradecenoyl-CoA [extracellular] + H2O [extracellular] + ATP [cytosol] ⇌ ADP [cytosol] + Phosphate [cytosol] + H+ [cytosol] + Tetradecenoyl-CoA [cytosol]

28. Transport of dethiobiotin, mitochondrial (rxn13121_c)
   Dethiobiotin [extracellular] ⇌ Dethiobiotin [cytosol]

29. sphinganine 1-phosphate transport (rxn32535_c)
   Sphinganine 1-phosphate [extracellular] ⇌ Sphinganine 1-phosphate [cytosol]

30. Chloride/Proton Antiport (rxn08233_c)
   2 Cl- [extracellular] + H+ [extracellular] ⇌ H+ [cytosol] + 2 Cl- [cytosol]

31. Trans-Rxnbwi-115630.Ce.Maizeexp.Udp-N-Acetyl-D-Glucosamine_Udp-N-Acetyl-D-Glucosamine (rxn29913_c)
   UDP-N-acetylglucosamine [extracellular] ⇌ UDP-N-acetylglucosamine [cytosol]

32. TRANS-RXN0-480.cp (rxn29220_c)
   Selenocysteine [extracellular] ⇌ Selenocysteine [cytosol]

33. pantothenate mitochondrial transport (rxn09728_c)
   Pantoate [extracellular] ⇌ Pantoate [cytosol]

34. Acyl-[acyl-carrier-protein] transporter, mitochondrial (rxn13152_c)
   Acetyl-ACP [extracellular] ⇌ Acetyl-ACP [cytosol]

35. Intracellular_FADH2_transport (rxn31570_c)
   FADH2 [extracellular] ⇌ FADH2 [cytosol]

36. all-trans-Octaprenyl diphosphate (rxn09732_c)
   Farnesylfarnesylgeraniol [extracellular] ⇌ Farnesylfarnesylgeraniol [cytosol]

37. rxn11316 (rxn11316_c)
   3-Methyl-2-oxobutanoate [extracellular] ⇌ 3-Methyl-2-oxobutanoate [cytosol]

38. Dipeptide transport (ala-his) (rxn30265_c)
   L-ala-L-his [extracellular] ⇌ L-ala-L-his [cytosol]

39. Light_rxn_1 (rxn31584_c)
   2 NADPH [cytosol] + O2 [cytosol] + 14 H+ [cytosol] → 2 H2O [extracellular] + 2 NADP [cytosol] + 12 H+ [extracellular]

40. Mitochondrial thiamine pyrophosphate carrier 1 (rxn13096_c)
   TPP [extracellular] ⇌ TPP [cytosol]

41. Dipeptide transport (met-ala) (rxn30281_c)
   L-met-L-ala [extracellular] ⇌ L-met-L-ala [cytosol]

42. fatty acid peroxisomal transport (rxn09842_c)
   tetracosanoate [extracellular] ⇌ tetracosanoate [cytosol]

43. Cotransport of L-histidine and H+ (rxn44825_c)
   2 H+ [extracellular] + 2 L-Histidine [extracellular] ⇌ 2 H+ [cytosol] + 2 L-Histidine [cytosol]

44. Trans-Rxnbwi-115637.Ce.Maizeexp.Asn_Asn (rxn05508_c)
   H+ [extracellular] + L-Asparagine [extracellular] ⇌ H+ [cytosol] + L-Asparagine [cytosol]

45. Trans-Rxnbwi-115637.Ce.Maizeexp.Trp_Trp (rxn05663_c), EC 2.A.3.1.-
   L-Tryptophan [extracellular] + H+ [extracellular] ⇌ L-Tryptophan [cytosol] + H+ [cytosol]

46. Trans-Rxnbwi-115637.Ce.Maizeexp.Thr_Thr (rxn05300_c)
   H+ [extracellular] + L-Threonine [extracellular] ⇌ H+ [cytosol] + L-Threonine [cytosol]

47. Trans-Rxnbwi-115637.Ce.Maizeexp.Tyr_Tyr (rxn05301_c), EC 2.A.3.1.-
   L-Tyrosine [extracellular] + H+ [extracellular] ⇌ H+ [cytosol] + L-Tyrosine [cytosol]

48. Cotransport of L-serine and H+ (rxn42988_c)
   2 L-Serine [extracellular] + 2 H+ [extracellular] ⇌ 2 L-Serine [cytosol] + 2 H+ [cytosol]

49. Cotransport of L-cysteine and H+ (rxn47074_c)
   2 H+ [extracellular] + 2 L-Cysteine [extracellular] ⇌ 2 H+ [cytosol] + 2 L-Cysteine [cytosol]

50. sodium independent glutamine/arginine exchange (rxn27379_c)
   L-Arginine [extracellular] + L-Glutamine [extracellular] ⇌ L-Arginine [cytosol] + L-Glutamine [cytosol]

51. aspartate-glutamate peroxisomal shuttle (rxn09865_c)
   L-Glutamate [extracellular] + L-Aspartate [extracellular] ⇌ L-Glutamate [cytosol] + L-Aspartate [cytosol]

52. - (rxn32502_c)
   L-Glutamate [extracellular] + L-Proline [extracellular] ⇌ L-Glutamate [cytosol] + L-Proline [cytosol]

53. Trans-Rxnbwi-115637.Ce.Maizeexp.Val_Val (rxn05669_c)
   H+ [extracellular] + L-Valine [extracellular] ⇌ H+ [cytosol] + L-Valine [cytosol]

54. L-lysine transport via diffusion (extracellular to periplasm) (rxn08856_c)
   L-Lysine [extracellular] ⇌ L-Lysine [cytosol]

55. Cotransport of L-alanine and H+ (rxn47859_c)
   2 L-Alanine [extracellular] + 2 H+ [extracellular] ⇌ 2 L-Alanine [cytosol] + 2 H+ [cytosol]

56. Trans-Rxnbwi-115637.Ce.Maizeexp.Ile_Ile (rxn05244_c)
   H+ [extracellular] + L-Isoleucine [extracellular] ⇌ H+ [cytosol] + L-Isoleucine [cytosol]

57. Cotransport of L-phenylalanine and H+ (rxn40745_c)
   2 L-Phenylalanine [extracellular] + 2 H+ [extracellular] ⇌ 2 L-Phenylalanine [cytosol] + 2 H+ [cytosol]

58. Cotransport of L-glycine and H+ (rxn42058_c)
   2 Glycine [extracellular] + 2 H+ [extracellular] ⇌ 2 Glycine [cytosol] + 2 H+ [cytosol]

59. Cotransport of L-leucine and H+ (rxn46214_c)
   2 H+ [extracellular] + 2 L-Leucine [extracellular] ⇌ 2 H+ [cytosol] + 2 L-Leucine [cytosol]

60. Cotransport of L-methionine and H+ (rxn47471_c)
   2 L-Methionine [extracellular] + 2 H+ [extracellular] ⇌ 2 L-Methionine [cytosol] + 2 H+ [cytosol]

61. glucose transport via diffusion (extracellular to periplasm) (rxn08617_c)
   D-Glucose [extracellular] ⇌ D-Glucose [cytosol]